AGORA 1.03 Paracoccus yeei ATCC BAA-599: Fatty acid synthesis (part 1 of 2)
Organism: Paracoccus yeei ATCC BAA-599
142 reactions and 40 genes.

1. 3-hydroxyacyl-[acyl-carrier-protein] dehydratase (n-C12:1) (3HAD121), EC 4.2.1.61
   (R)-3-hydroxy-cis-dodec-5-enoyl-[acyl-carrier protein] => H2O + trans-3-cis-5-dodecenoyl-[acyl-carrier protein]  (cytosol)

2. 3-hydroxyacyl-[acyl-carrier-protein] dehydratase (n-C14:1) (3HAD141), EC 4.2.1.61
   (R)-3-hydroxy-cis-myristol-7-eoyl-[acyl-carrier protein] => H2O + trans-3-cis-7-myristoleoyl-[acyl-carrier protein]  (cytosol)

3. 3-hydroxyacyl-[acyl-carrier-protein] dehydratase (n-C16:1) (3HAD161), EC 4.2.1.61
   (R)-3-hydroxy-cis-palm-9-eoyl-[acyl-carrier protein] => H2O + trans-3-cis-9-palmitoleoyl-[acyl-carrier protein]  (cytosol)

4. 3-hydroxyacyl-[acyl-carrier-protein] dehydratase (n-C18:1) (3HAD181), EC 4.2.1.61
   (R)-3-hydroxy-cis-vacc-11-enoyl-[acyl-carrier protein] => H2O + trans-3-cis-11-vacceoyl-[acyl-carrier protein]  (cytosol)

5. 3-oxoacyl-[acyl-carrier-protein] synthase (n-C12:1) (3OAS121), EC 2.3.1.41
   cis-dec-3-enoyl-[acyl-carrier protein] (n-C10:1) + H+ + Malonyl-[acyl-carrier protein] => 3-oxo-cis-dodec-5-enoyl-[acyl-carrier protein] + acyl carrier protein + CO2  (cytosol)

6. acyl-[acyl-carrier-protein] synthetase  (n-C18:0) (AACPS6), EC 6.2.1.20
   acyl carrier protein + ATP + octadecanoate (n-C18:0) => AMP + Octadecanoyl-ACP (n-C18:0ACP) + Diphosphate  (cytosol)

7. acyl-[acyl-carrier-protein] synthetase  (n-C12:0) (AACPS7), EC 6.2.1.
   acyl carrier protein + ATP + laurate => AMP + Dodecanoyl-ACP (n-C12:0ACP) + Diphosphate  (cytosol)

8. 3-oxoacyl-[acyl-carrier-protein] synthase (n-C14:0) (3OAS140), EC 2.3.1.86
   Dodecanoyl-ACP (n-C12:0ACP) + H+ + Malonyl-[acyl-carrier protein] => 3-Oxotetradecanoyl-[acyl-carrier protein] + acyl carrier protein + CO2  (cytosol)
   Genes: (g.242186.CDS.110 and g.242186.CDS.329) or g.242186.CDS.586 or g.242186.CDS.1782

9. 3-oxoacyl-[acyl-carrier-protein] reductase (n-C14:0) (3OAR140), EC 1.1.1.100, 2.3.1.-, 2.3.1.85
   3-Oxotetradecanoyl-[acyl-carrier protein] + H+ + NADPH <=> (R)-3-Hydroxytetradecanoyl-[acyl-carrier protein] + NADP+  (cytosol)
   Genes: g.242186.CDS.1704 or g.242186.CDS.3724 or g.242186.CDS.3544 or g.242186.CDS.3363 or g.242186.CDS.104 or g.242186.CDS.3141 or g.242186.CDS.3417 or g.242186.CDS.1206 or g.242186.CDS.3947 or g.242186.CDS.1956 or g.242186.CDS.2234 or g.242186.CDS.1194 or g.242186.CDS.3056 or g.242186.CDS.1420 or g.242186.CDS.1359 or g.242186.CDS.989 or g.242186.CDS.1676

10. 3-hydroxyacyl-[acyl-carrier-protein] dehydratase (n-C14:0) (3HAD140), EC 2.3.1.-, 2.3.1.85, 2.3.1.86
   (R)-3-Hydroxytetradecanoyl-[acyl-carrier protein] => H2O + trans-Tetradec-2-enoyl-[acyl-carrier protein]  (cytosol)

11. enoyl-[acyl-carrier-protein] reductase (NADH) (n-C14:0) (EAR140x), EC 2.3.1.-
   H+ + NADH + trans-Tetradec-2-enoyl-[acyl-carrier protein] => Myristoyl-ACP (n-C14:0ACP) + NAD+  (cytosol)
   Genes: g.242186.CDS.233 or g.242186.CDS.462 or g.242186.CDS.818

12. 3-oxoacyl-[acyl-carrier-protein] synthase (n-C16:0) (3OAS160), EC 2.3.1.86
   H+ + Malonyl-[acyl-carrier protein] + Myristoyl-ACP (n-C14:0ACP) => 3-Oxohexadecanoyl-[acyl-carrier protein] + acyl carrier protein + CO2  (cytosol)
   Genes: (g.242186.CDS.110 and g.242186.CDS.329) or g.242186.CDS.586 or g.242186.CDS.1782

13. 3-oxoacyl-[acyl-carrier-protein] reductase (n-C16:0) (3OAR160), EC 1.1.1.100, 2.3.1.-, 2.3.1.85
   3-Oxohexadecanoyl-[acyl-carrier protein] + H+ + NADPH <=> R-3-hydroxypalmitoyl-[acyl-carrier protein] + NADP+  (cytosol)
   Genes: g.242186.CDS.1704 or g.242186.CDS.3724 or g.242186.CDS.3544 or g.242186.CDS.3363 or g.242186.CDS.104 or g.242186.CDS.3417 or g.242186.CDS.3141 or g.242186.CDS.1206 or g.242186.CDS.3947 or g.242186.CDS.1956 or g.242186.CDS.2234 or g.242186.CDS.3056 or g.242186.CDS.1194 or g.242186.CDS.1359 or g.242186.CDS.1420 or g.242186.CDS.989 or g.242186.CDS.1676

14. 3-hydroxyacyl-[acyl-carrier-protein] dehydratase (n-C16:0) (3HAD160), EC 2.3.1.-, 2.3.1.85, 2.3.1.86
   R-3-hydroxypalmitoyl-[acyl-carrier protein] => H2O + trans-Hexadec-2-enoyl-[acyl-carrier protein]  (cytosol)

15. enoyl-[acyl-carrier-protein] reductase (NADH) (n-C16:0) (EAR160x), EC 1.3.1.9
   H+ + NADH + trans-Hexadec-2-enoyl-[acyl-carrier protein] => NAD+ + Palmitoyl-ACP (n-C16:0ACP)  (cytosol)
   Genes: g.242186.CDS.818 or g.242186.CDS.462 or g.242186.CDS.233

16. 3-oxoacyl-[acyl-carrier-protein] synthase (n-C18:0) (3OAS180), EC 2.3.1.41
   H+ + Malonyl-[acyl-carrier protein] + Palmitoyl-ACP (n-C16:0ACP) => 3-Oxooctadecanoyl-[acyl-carrier protein] + acyl carrier protein + CO2  (cytosol)
   Genes: g.242186.CDS.329 and g.242186.CDS.110

17. 3-oxoacyl-[acyl-carrier-protein] reductase (n-C18:0) (3OAR180), EC 1.1.1.100
   3-Oxooctadecanoyl-[acyl-carrier protein] + H+ + NADPH <=> (R)-3-Hydroxyoctadecanoyl-[acyl-carrier protein] + NADP+  (cytosol)
   Genes: g.242186.CDS.989 or g.242186.CDS.1676 or g.242186.CDS.3056 or g.242186.CDS.1194 or g.242186.CDS.1359 or g.242186.CDS.1420 or g.242186.CDS.2234 or g.242186.CDS.1206 or g.242186.CDS.3947 or g.242186.CDS.1956 or g.242186.CDS.3417 or g.242186.CDS.3141 or g.242186.CDS.104 or g.242186.CDS.3363 or g.242186.CDS.1704 or g.242186.CDS.3544 or g.242186.CDS.3724

18. 3-hydroxyacyl-[acyl-carrier-protein] dehydratase (n-C18:0) (3HAD180), EC 2.3.1.-, 4.2.1.-, 4.2.1.61
   (R)-3-Hydroxyoctadecanoyl-[acyl-carrier protein] => H2O + trans-octadec-2-enoyl-[acyl-carrier protein]  (cytosol)

19. enoyl-[acyl-carrier-protein] reductase (NADH) (n-C18:0) (EAR180x), EC 1.3.1.9
   H+ + NADH + trans-octadec-2-enoyl-[acyl-carrier protein] => NAD+ + Octadecanoyl-ACP (n-C18:0ACP)  (cytosol)
   Genes: g.242186.CDS.233 or g.242186.CDS.462 or g.242186.CDS.818

20. 3-hydroxy-palmetoyl-ACP synthesis (KAS_HP)
   2 H+ + Malonyl-[acyl-carrier protein] + Myristoyl-ACP (n-C14:0ACP) + NADPH => R-3-hydroxypalmitoyl-[acyl-carrier protein] + acyl carrier protein + CO2 + NADP+  (cytosol)

21. 3-oxoacyl-[acyl-carrier-protein] synthase (n-C14:1) (3OAS141), EC 2.3.1.41
   cis-dodec-5-enoyl-[acyl-carrier protein] (n-C12:1) + H+ + Malonyl-[acyl-carrier protein] => 3-oxo-cis-myristol-7-eoyl-[acyl-carrier protein] + acyl carrier protein + CO2  (cytosol)

22. 3-oxoacyl-[acyl-carrier-protein] synthase (n-C16:1) (3OAS161), EC 2.3.1.41
   H+ + Malonyl-[acyl-carrier protein] + cis-tetradec-7-enoyl-[acyl-carrier protein] (n-C14:1) => 3-oxo-cis-palm-9-eoyl-[acyl-carrier protein] + acyl carrier protein + CO2  (cytosol)

23. 3-oxoacyl-[acyl-carrier-protein] synthase (n-C18:1) (3OAS181), EC 2.3.1.179
   H+ + cis-hexadec-9-enoyl-[acyl-carrier protein] (n-C16:1) + Malonyl-[acyl-carrier protein] => 3-oxo-cis-vacc-11-enoyl-[acyl-carrier protein] + acyl carrier protein + CO2  (cytosol)

24. 2-methylpropionyl-ACPmalonyl-[acyl-carrier-protein] C-acyltransferase (decarboxylating) (3OAS2M3)
   2-methylpropionyl-ACP,isobutyryl-ACP + H+ + Malonyl-[acyl-carrier protein] => 4-methyl-3-oxo-pentanoyl-ACP + acyl carrier protein + CO2  (cytosol)
   Genes: g.242186.CDS.329 and g.242186.CDS.110

25. 4-methyl-3-oxo-pentanoyl-ACPNADP+ oxidoreductase (3OAR4M5)
   4-methyl-3-oxo-pentanoyl-ACP + H+ + NADPH <=> 4-methyl-3-hydroxy-pentanoyl-ACP + NADP+  (cytosol)
   Genes: g.242186.CDS.1956 or g.242186.CDS.1206 or g.242186.CDS.3947 or g.242186.CDS.2234 or g.242186.CDS.1359 or g.242186.CDS.1420 or g.242186.CDS.3056 or g.242186.CDS.1194 or g.242186.CDS.1676 or g.242186.CDS.989 or g.242186.CDS.3724 or g.242186.CDS.3544 or g.242186.CDS.1704 or g.242186.CDS.3363 or g.242186.CDS.104 or g.242186.CDS.3141 or g.242186.CDS.3417

26. 3-methylbutanoyl-ACPmalonyl-[acyl-carrier-protein] C-acyltransferase (decarboxylating) (3OAS3M4)
   3-methylbutanoyl-ACP,isovaleryl-ACP + H+ + Malonyl-[acyl-carrier protein] => 5-methyl-3-oxo-hexanoyl-ACP + acyl carrier protein + CO2  (cytosol)
   Genes: g.242186.CDS.110 and g.242186.CDS.329

27. 5-methyl-3-oxo-hexanoyl-ACPNADP+ oxidoreductase (3OAR5M6)
   5-methyl-3-oxo-hexanoyl-ACP + H+ + NADPH <=> 5-methyl-3-hydroxy-hexanoyl-ACP + NADP+  (cytosol)
   Genes: g.242186.CDS.1676 or g.242186.CDS.989 or g.242186.CDS.1420 or g.242186.CDS.1359 or g.242186.CDS.1194 or g.242186.CDS.3056 or g.242186.CDS.2234 or g.242186.CDS.1956 or g.242186.CDS.1206 or g.242186.CDS.3947 or g.242186.CDS.3417 or g.242186.CDS.3141 or g.242186.CDS.3363 or g.242186.CDS.104 or g.242186.CDS.3724 or g.242186.CDS.3544 or g.242186.CDS.1704

28. 5-methyl-3-hydroxy-hexanoyl-ACP hydro-lyase (3HAD5M6)
   5-methyl-3-hydroxy-hexanoyl-ACP => 5-methyl-trans-hex-2-enoyl-ACP + H2O  (cytosol)
   Genes: unknown gene

29. 5-methyl-trans-hex-2-enoyl-ACPNAD+ oxidoreductase (A-specific) (EAR5M6x)
   5-methyl-trans-hex-2-enoyl-ACP + H+ + NADH => 5-methyl-hexanoyl-ACP + NAD+  (cytosol)
   Genes: g.242186.CDS.233 or g.242186.CDS.462 or g.242186.CDS.818

30. 5-methyl-hexanoyl-ACPmalonyl-[acyl-carrier-protein] C-acyltransferase (decarboxylating) (3OAS5M6)
   5-methyl-hexanoyl-ACP + H+ + Malonyl-[acyl-carrier protein] => 7-methyl-3-oxo-octanoyl-ACP + acyl carrier protein + CO2  (cytosol)
   Genes: g.242186.CDS.110 and g.242186.CDS.329

31. 7-methyl-3-oxo-octanoyl-ACPNADP+ oxidoreductase (3OAR7M8)
   7-methyl-3-oxo-octanoyl-ACP + H+ + NADPH <=> 7-methyl-3-hydroxy-octanoyl-ACP + NADP+  (cytosol)
   Genes: g.242186.CDS.2234 or g.242186.CDS.3947 or g.242186.CDS.1206 or g.242186.CDS.1956 or g.242186.CDS.989 or g.242186.CDS.1676 or g.242186.CDS.1194 or g.242186.CDS.3056 or g.242186.CDS.1359 or g.242186.CDS.1420 or g.242186.CDS.104 or g.242186.CDS.3363 or g.242186.CDS.1704 or g.242186.CDS.3724 or g.242186.CDS.3544 or g.242186.CDS.3417 or g.242186.CDS.3141

32. 7-methyl-3-hydroxy-octanoyl-ACP hydro-lyase (3HAD7M8)
   7-methyl-3-hydroxy-octanoyl-ACP => 7-methyl-trans-oct-2-enoyl-ACP + H2O  (cytosol)
   Genes: unknown gene

33. 7-methyl-trans-oct-2-enoyl-ACPNAD+ oxidoreductase (A-specific) (EAR7M8x)
   7-methyl-trans-oct-2-enoyl-ACP + H+ + NADH => 7-methyl-octanoyl-ACP + NAD+  (cytosol)
   Genes: g.242186.CDS.233 or g.242186.CDS.462 or g.242186.CDS.818

34. 7-methyl-octanoyl-ACPmalonyl-[acyl-carrier-protein] C-acyltransferase (decarboxylating) (3OAS7M8)
   7-methyl-octanoyl-ACP + H+ + Malonyl-[acyl-carrier protein] => 9-methyl-3-oxo-decanoyl-ACP + acyl carrier protein + CO2  (cytosol)
   Genes: g.242186.CDS.110 and g.242186.CDS.329

35. 9-methyl-3-oxo-decanoyl-ACPNADP+ oxidoreductase (3OAR9M10)
   9-methyl-3-oxo-decanoyl-ACP + H+ + NADPH <=> 9-methyl-3-hydroxy-decanoyl-ACP + NADP+  (cytosol)
   Genes: g.242186.CDS.3141 or g.242186.CDS.3417 or g.242186.CDS.3363 or g.242186.CDS.104 or g.242186.CDS.1704 or g.242186.CDS.3544 or g.242186.CDS.3724 or g.242186.CDS.989 or g.242186.CDS.1676 or g.242186.CDS.3056 or g.242186.CDS.1194 or g.242186.CDS.1359 or g.242186.CDS.1420 or g.242186.CDS.2234 or g.242186.CDS.3947 or g.242186.CDS.1206 or g.242186.CDS.1956

36. 9-methyl-3-hydroxy-decanoyl-ACP hydro-lyase (3HAD9M10)
   9-methyl-3-hydroxy-decanoyl-ACP => 9-methyl-trans-dec-2-enoyl-ACP + H2O  (cytosol)
   Genes: unknown gene

37. 9-methyl-trans-dec-2-enoyl-ACPNAD+ oxidoreductase (A-specific) (EAR9M10x)
   9-methyl-trans-dec-2-enoyl-ACP + H+ + NADH => 9-methyl-decanoyl-ACP + NAD+  (cytosol)
   Genes: g.242186.CDS.233 or g.242186.CDS.462 or g.242186.CDS.818

38. 9-methyl-decanoyl-ACPmalonyl-[acyl-carrier-protein] C-acyltransferase (decarboxylating) (3OAS9M10)
   9-methyl-decanoyl-ACP + H+ + Malonyl-[acyl-carrier protein] => 11-methyl-3-oxo-dodecanoyl-ACP + acyl carrier protein + CO2  (cytosol)
   Genes: g.242186.CDS.110 and g.242186.CDS.329

39. 11-methyl-3-oxo-dodecanoyl-ACPNADP+ oxidoreductase (3OAR11M12)
   11-methyl-3-oxo-dodecanoyl-ACP + H+ + NADPH <=> 11-methyl-3-hydroxy-dodecanoyl-ACP + NADP+  (cytosol)
   Genes: g.242186.CDS.1194 or g.242186.CDS.3056 or g.242186.CDS.1359 or g.242186.CDS.1420 or g.242186.CDS.989 or g.242186.CDS.1676 or g.242186.CDS.3947 or g.242186.CDS.1206 or g.242186.CDS.1956 or g.242186.CDS.2234 or g.242186.CDS.3417 or g.242186.CDS.3141 or g.242186.CDS.1704 or g.242186.CDS.3544 or g.242186.CDS.3724 or g.242186.CDS.3363 or g.242186.CDS.104

40. 11-methyl-3-hydroxy-dodecanoyl-ACP hydro-lyase (3HAD11M12)
   11-methyl-3-hydroxy-dodecanoyl-ACP => 11-methyl-trans-dodec-2-enoyl-ACP + H2O  (cytosol)
   Genes: unknown gene

41. 11-methyl-trans-dodec-2-enoyl-ACPNAD+ oxidoreductase (A-specific) (EAR11M12x)
   11-methyl-trans-dodec-2-enoyl-ACP + H+ + NADH => 11-methyl-dodecanoyl-ACP + NAD+  (cytosol)
   Genes: g.242186.CDS.462 or g.242186.CDS.233 or g.242186.CDS.818

42. 11-methyl-dodecanoyl-ACPmalonyl-[acyl-carrier-protein] C-acyltransferase (decarboxylating) (3OAS11M12)
   11-methyl-dodecanoyl-ACP + H+ + Malonyl-[acyl-carrier protein] => 13-methyl-3-oxo-tetra-decanoyl-ACP + acyl carrier protein + CO2  (cytosol)
   Genes: g.242186.CDS.110 and g.242186.CDS.329

43. 13-methyl-3-oxo-tetra-decanoyl-ACPNADP+ oxidoreductase (3OAR13M14)
   13-methyl-3-oxo-tetra-decanoyl-ACP + H+ + NADPH <=> 13-methyl-3-hydroxy-tetra-decanoyl-ACP + NADP+  (cytosol)
   Genes: g.242186.CDS.3363 or g.242186.CDS.104 or g.242186.CDS.1704 or g.242186.CDS.3724 or g.242186.CDS.3544 or g.242186.CDS.3141 or g.242186.CDS.3417 or g.242186.CDS.2234 or g.242186.CDS.1206 or g.242186.CDS.3947 or g.242186.CDS.1956 or g.242186.CDS.989 or g.242186.CDS.1676 or g.242186.CDS.3056 or g.242186.CDS.1194 or g.242186.CDS.1359 or g.242186.CDS.1420

44. 13-methyl-3-hydroxy-tetra-decanoyl-ACP hydro-lyase (3HAD13M14)
   13-methyl-3-hydroxy-tetra-decanoyl-ACP => 13-methyl-trans-tetra-dec-2-enoyl-ACP + H2O  (cytosol)
   Genes: unknown gene

45. 13-methyl-trans-tetra-dec-2-enoyl-ACPNAD+ oxidoreductase (A-specific) (EAR13M14x)
   13-methyl-trans-tetra-dec-2-enoyl-ACP + H+ + NADH => 13-methyl-tetra-decanoyl-ACP + NAD+  (cytosol)
   Genes: g.242186.CDS.818 or g.242186.CDS.462 or g.242186.CDS.233

46. 13-methyl-tetra-decanoyl-ACPmalonyl-[acyl-carrier-protein] C-acyltransferase (decarboxylating) (3OAS13M14)
   13-methyl-tetra-decanoyl-ACP + H+ + Malonyl-[acyl-carrier protein] => 15-methyl-3-oxo-hexa-decanoyl-ACP + acyl carrier protein + CO2  (cytosol)
   Genes: g.242186.CDS.329 and g.242186.CDS.110

47. 15-methyl-3-oxo-hexa-decanoyl-ACPNADP+ oxidoreductase (3OAR15M16)
   15-methyl-3-oxo-hexa-decanoyl-ACP + H+ + NADPH <=> 15-methyl-3-hydroxy-hexa-decanoyl-ACP + NADP+  (cytosol)
   Genes: g.242186.CDS.1206 or g.242186.CDS.3947 or g.242186.CDS.1956 or g.242186.CDS.2234 or g.242186.CDS.1194 or g.242186.CDS.3056 or g.242186.CDS.1420 or g.242186.CDS.1359 or g.242186.CDS.989 or g.242186.CDS.1676 or g.242186.CDS.1704 or g.242186.CDS.3544 or g.242186.CDS.3724 or g.242186.CDS.104 or g.242186.CDS.3363 or g.242186.CDS.3141 or g.242186.CDS.3417

48. 15-methyl-3-hydroxy-hexa-decanoyl-ACP hydro-lyase (3HAD15M16)
   15-methyl-3-hydroxy-hexa-decanoyl-ACP => 15-methyl-trans-hexa-dec-2-enoyl-ACP + H2O  (cytosol)
   Genes: unknown gene

49. 15-methyl-trans-hexa-dec-2-enoyl-ACPNAD+ oxidoreductase (A-specific) (EAR15M16x)
   15-methyl-trans-hexa-dec-2-enoyl-ACP + H+ + NADH => 15-methyl-hexa-decanoyl-ACP + NAD+  (cytosol)
   Genes: g.242186.CDS.233 or g.242186.CDS.462 or g.242186.CDS.818

50. 4-methyl-3-oxo-hexanoyl-ACPmalonyl-[acyl-carrier-protein] C-acyltransferase (decarboxylating) (3OAS4M3O6)
   2-methylbutanoyl-ACP,2-methylbutyryl-ACP + H+ + Malonyl-[acyl-carrier protein] => 4-methyl-3-oxo-hexanoyl-ACP + acyl carrier protein + CO2  (cytosol)
   Genes: g.242186.CDS.110 and g.242186.CDS.329

51. 4-methyl-3-oxo-hexanoyl-ACPNADP+ oxidoreductase (3OAR4M6)
   4-methyl-3-oxo-hexanoyl-ACP + H+ + NADPH <=> 4-methyl-3-hydroxy-hexanoyl-ACP + NADP+  (cytosol)
   Genes: g.242186.CDS.2234 or g.242186.CDS.1956 or g.242186.CDS.1206 or g.242186.CDS.3947 or g.242186.CDS.1676 or g.242186.CDS.989 or g.242186.CDS.1420 or g.242186.CDS.1359 or g.242186.CDS.3056 or g.242186.CDS.1194 or g.242186.CDS.104 or g.242186.CDS.3363 or g.242186.CDS.3724 or g.242186.CDS.3544 or g.242186.CDS.1704 or g.242186.CDS.3417 or g.242186.CDS.3141

52. 4-methyl-3-hydroxy-hexanoyl-ACP hydro-lyase (3HAD4M6)
   4-methyl-3-hydroxy-hexanoyl-ACP => 4-methyl-trans-hex-2-enoyl-ACP + H2O  (cytosol)
   Genes: unknown gene

53. 4-methyl-trans-hex-2-enoyl-ACPNAD+ oxidoreductase (A-specific) (EAR4M6x)
   4-methyl-trans-hex-2-enoyl-ACP + H+ + NADH => 4-methyl-hexanoyl-ACP + NAD+  (cytosol)
   Genes: g.242186.CDS.233 or g.242186.CDS.462 or g.242186.CDS.818

54. 4-methyl-hexanoyl-ACPmalonyl-[acyl-carrier-protein] C-acyltransferase (decarboxylating) (3OAS4M6)
   4-methyl-hexanoyl-ACP + H+ + Malonyl-[acyl-carrier protein] => 6-methyl-3-oxo-octanoyl-ACP + acyl carrier protein + CO2  (cytosol)
   Genes: g.242186.CDS.329 and g.242186.CDS.110

55. 6-methyl-3-oxo-octanoyl-ACPNADP+ oxidoreductase (3OAR6M8)
   6-methyl-3-oxo-octanoyl-ACP + H+ + NADPH <=> 6-methyl-3-hydroxy-octanoyl-ACP + NADP+  (cytosol)
   Genes: g.242186.CDS.3363 or g.242186.CDS.104 or g.242186.CDS.1704 or g.242186.CDS.3724 or g.242186.CDS.3544 or g.242186.CDS.3141 or g.242186.CDS.3417 or g.242186.CDS.2234 or g.242186.CDS.1206 or g.242186.CDS.3947 or g.242186.CDS.1956 or g.242186.CDS.989 or g.242186.CDS.1676 or g.242186.CDS.1194 or g.242186.CDS.3056 or g.242186.CDS.1359 or g.242186.CDS.1420

56. 6-methyl-3-hydroxy-octanoyl-ACP hydro-lyase (3HAD6M8)
   6-methyl-3-hydroxy-octanoyl-ACP => 6-methyl-trans-oct-2-enoyl-ACP + H2O  (cytosol)
   Genes: unknown gene

57. 6-methyl-trans-oct-2-enoyl-ACPNAD+ oxidoreductase (A-specific) (EAR6M8x)
   6-methyl-trans-oct-2-enoyl-ACP + H+ + NADH => 6-methyl-octanoyl-ACP + NAD+  (cytosol)
   Genes: g.242186.CDS.818 or g.242186.CDS.233 or g.242186.CDS.462

58. 6-methyl-octanoyl-ACPmalonyl-[acyl-carrier-protein] C-acyltransferase (decarboxylating) (3OAS6M8)
   6-methyl-octanoyl-ACP + H+ + Malonyl-[acyl-carrier protein] => 8-methyl-3-oxo-decanoyl-ACP + acyl carrier protein + CO2  (cytosol)
   Genes: g.242186.CDS.329 and g.242186.CDS.110

59. 8-methyl-3-oxo-decanoyl-ACPNADP+ oxidoreductase (3OAR8M10)
   8-methyl-3-oxo-decanoyl-ACP + H+ + NADPH <=> 8-methyl-3-hydroxy-decanoyl-ACP + NADP+  (cytosol)
   Genes: g.242186.CDS.3947 or g.242186.CDS.1206 or g.242186.CDS.1956 or g.242186.CDS.2234 or g.242186.CDS.1194 or g.242186.CDS.3056 or g.242186.CDS.1359 or g.242186.CDS.1420 or g.242186.CDS.989 or g.242186.CDS.1676 or g.242186.CDS.1704 or g.242186.CDS.3544 or g.242186.CDS.3724 or g.242186.CDS.3363 or g.242186.CDS.104 or g.242186.CDS.3141 or g.242186.CDS.3417

60. 8-methyl-3-hydroxy-decanoyl-ACP hydro-lyase (3HAD8M10)
   8-methyl-3-hydroxy-decanoyl-ACP => 8-methyl-trans-dec-2-enoyl-ACP + H2O  (cytosol)
   Genes: unknown gene

61. 8-methyl-trans-dec-2-enoyl-ACPNAD+ oxidoreductase (A-specific) (EAR8M10x)
   8-methyl-trans-dec-2-enoyl-ACP + H+ + NADH => 8-methyl-decanoyl-ACP + NAD+  (cytosol)
   Genes: g.242186.CDS.462 or g.242186.CDS.233 or g.242186.CDS.818

62. 8-methyl-decanoyl-ACPmalonyl-[acyl-carrier-protein] C-acyltransferase (decarboxylating) (3OAS8M10)
   8-methyl-decanoyl-ACP + H+ + Malonyl-[acyl-carrier protein] => 10-methyl-3-oxo-dodecanoyl-ACP + acyl carrier protein + CO2  (cytosol)
   Genes: g.242186.CDS.110 and g.242186.CDS.329

63. 10-methyl-3-oxo-dodecanoyl-ACPNADP+ oxidoreductase (3OAR10M12)
   10-methyl-3-oxo-dodecanoyl-ACP + H+ + NADPH <=> 10-methyl-3-hydroxy-dodecanoyl-ACP + NADP+  (cytosol)
   Genes: g.242186.CDS.989 or g.242186.CDS.1676 or g.242186.CDS.1194 or g.242186.CDS.3056 or g.242186.CDS.1359 or g.242186.CDS.1420 or g.242186.CDS.2234 or g.242186.CDS.3947 or g.242186.CDS.1206 or g.242186.CDS.1956 or g.242186.CDS.3141 or g.242186.CDS.3417 or g.242186.CDS.104 or g.242186.CDS.3363 or g.242186.CDS.1704 or g.242186.CDS.3724 or g.242186.CDS.3544

64. 10-methyl-3-hydroxy-dodecanoyl-ACP hydro-lyase (3HAD10M12)
   10-methyl-3-hydroxy-dodecanoyl-ACP => 10-methyl-trans-dodec-2-enoyl-ACP + H2O  (cytosol)
   Genes: unknown gene

65. 10-methyl-trans-dodec-2-enoyl-ACPNAD+ oxidoreductase (A-specific) (EAR10M12x)
   10-methyl-trans-dodec-2-enoyl-ACP + H+ + NADH => 10-methyl-dodecanoyl-ACP + NAD+  (cytosol)
   Genes: g.242186.CDS.462 or g.242186.CDS.233 or g.242186.CDS.818

66. 10-methyl-dodecanoyl-ACPmalonyl-[acyl-carrier-protein] C-acyltransferase (decarboxylating) (3OAS10M12)
   10-methyl-dodecanoyl-ACP + H+ + Malonyl-[acyl-carrier protein] => 12-methyl-3-oxo-tetra-decanoyl-ACP + acyl carrier protein + CO2  (cytosol)
   Genes: g.242186.CDS.110 and g.242186.CDS.329

67. 12-methyl-3-oxo-tetra-decanoyl-ACPNADP+ oxidoreductase (3OAR12M14)
   12-methyl-3-oxo-tetra-decanoyl-ACP + H+ + NADPH <=> 12-methyl-3-hydroxy-tetra-decanoyl-ACP + NADP+  (cytosol)
   Genes: g.242186.CDS.1704 or g.242186.CDS.3724 or g.242186.CDS.3544 or g.242186.CDS.3363 or g.242186.CDS.104 or g.242186.CDS.3141 or g.242186.CDS.3417 or g.242186.CDS.1206 or g.242186.CDS.3947 or g.242186.CDS.1956 or g.242186.CDS.2234 or g.242186.CDS.1194 or g.242186.CDS.3056 or g.242186.CDS.1420 or g.242186.CDS.1359 or g.242186.CDS.989 or g.242186.CDS.1676

68. 12-methyl-3-hydroxy-tetra-decanoyl-ACP hydro-lyase (3HAD12M14)
   12-methyl-3-hydroxy-tetra-decanoyl-ACP => 12-methyl-trans-tetra-dec-2-enoyl-ACP + H2O  (cytosol)
   Genes: unknown gene

69. 12-methyl-trans-tetra-dec-2-enoyl-ACPNAD+ oxidoreductase (A-specific) (EAR12M14x)
   12-methyl-trans-tetra-dec-2-enoyl-ACP + H+ + NADH => 12-methyl-tetra-decanoyl-ACP + NAD+  (cytosol)
   Genes: g.242186.CDS.818 or g.242186.CDS.462 or g.242186.CDS.233

70. 12-methyl-tetra-decanoyl-ACPmalonyl-[acyl-carrier-protein] C-acyltransferase (decarboxylating) (3OAS12M14)
   12-methyl-tetra-decanoyl-ACP + H+ + Malonyl-[acyl-carrier protein] => 14-methyl-3-oxo-hexa-decanoyl-ACP + acyl carrier protein + CO2  (cytosol)
   Genes: g.242186.CDS.110 and g.242186.CDS.329

71. 14-methyl-3-oxo-hexa-decanoyl-ACPNADP+ oxidoreductase (3OAR14M16)
   14-methyl-3-oxo-hexa-decanoyl-ACP + H+ + NADPH <=> 14-methyl-3-hydroxy-hexa-decanoyl-ACP + NADP+  (cytosol)
   Genes: g.242186.CDS.3141 or g.242186.CDS.3417 or g.242186.CDS.1704 or g.242186.CDS.3724 or g.242186.CDS.3544 or g.242186.CDS.3363 or g.242186.CDS.104 or g.242186.CDS.1194 or g.242186.CDS.3056 or g.242186.CDS.1359 or g.242186.CDS.1420 or g.242186.CDS.989 or g.242186.CDS.1676 or g.242186.CDS.3947 or g.242186.CDS.1206 or g.242186.CDS.1956 or g.242186.CDS.2234

72. 14-methyl-3-hydroxy-hexa-decanoyl-ACP hydro-lyase (3HAD14M16)
   14-methyl-3-hydroxy-hexa-decanoyl-ACP => 14-methyl-trans-hexa-dec-2-enoyl-ACP + H2O  (cytosol)
   Genes: unknown gene

73. 14-methyl-trans-hexa-dec-2-enoyl-ACPNAD+ oxidoreductase (A-specific) (EAR14M16x)
   14-methyl-trans-hexa-dec-2-enoyl-ACP + H+ + NADH => 14-methyl-hexa-decanoyl-ACP + NAD+  (cytosol)
   Genes: g.242186.CDS.233 or g.242186.CDS.462 or g.242186.CDS.818